One subsystem of SRR22360819_bin.20 (ParkinsonLab/Chicken_microbiome), a genome-scale metabolic model of an organism or community that the file does not name: 4 reactions and 2 genes.

1. diphosphate:D-fructose-6-phosphate 1-phosphotransferase, EC 2.7.1.90
   PPi + D-fructose-6-phosphate → Phosphate + H+ + D-fructose-1,6-bisphosphate  (cytosol)
   Genes: k141_147233_2076_1012

2. D-Ribulose-5-phosphate 3-epimerase, EC 5.1.3.1
   D-Ribulose5-phosphate ⇌ D-Xylulose5-phosphate  (cytosol)
   Genes: k141_162125_3066_3671

3. diphosphate:beta-D-fructose-6-phosphate 1-phosphotransferase, EC 2.7.1.90
   PPi + 6-O-phosphonato-beta-D-fructofuranose → Phosphate + H+ + 1,6-di-O-phosphonato-beta-D-fructofuranose  (cytosol)
   Genes: k141_147233_2076_1012

4. Ribulose Phosphate 3 Epimerase, EC 5.1.3.1
   L-ribulose-5-phosphate ⇌ L-Xylulose 5-phosphate  (cytosol)
   Genes: k141_162125_3066_3671

Subsystem: pentose phosphate pathway (non-oxidative branch) II